Glycolysis / gluconeogenesis in Saccharomyces cerevisiae S288C
Subsystem of Model Exported from COBRA Toolbox (hongzhonglu/yeast_GEM_multi_omics_analysis), a genome-scale metabolic model of Saccharomyces cerevisiae S288C. It holds 31 reactions and 43 genes.

1. mitochondrial alcohol dehydrogenase
   acetaldehyde + H+ + NADH => ethanol + NAD  (cytoplasm)
   Genes: ADH4 [YGL256W] or ADH3 [YMR083W]

2. D-fructose 1-phosphate D-glyceraldehyde-3-phosphate-lyase
   D-fructose 1-phosphate <=> D-glyceraldehyde + dihydroxyacetone phosphate  (cytoplasm)
   Genes: FBA1 [YKL060C]

3. fructose-bisphosphate aldolase
   D-fructose 1,6-bisphosphate <=> dihydroxyacetone phosphate + glyceraldehyde 3-phosphate  (cytoplasm)
   Genes: FBA1 [YKL060C]

4. sedoheptulose 1,7-bisphosphate D-glyceraldehyde-3-phosphate-lyase
   sedoheptulose 1,7-bisphosphate <=> D-erythrose 4-phosphate + dihydroxyacetone phosphate  (cytoplasm)
   Genes: FBA1 [YKL060C]

5. triose-phosphate isomerase
   dihydroxyacetone phosphate <=> glyceraldehyde 3-phosphate  (cytoplasm)
   Genes: TPI1 [YDR050C]

6. glyceraldehyde-3-phosphate dehydrogenase
   glyceraldehyde 3-phosphate + NAD + phosphate <=> 1,3-bisphospho-D-glycerate + H+ + NADH  (cytoplasm)
   Genes: TDH3 [YGR192C] or TDH1 [YJL052W] or TDH2 [YJR009C]

7. diphosphoglyceromutase
   1,3-bisphospho-D-glycerate <=> 2,3-bisphospho-D-glyceric acid + H+  (cytoplasm)
   Genes: GPM1 [YKL152C]

8. phosphoglycerate kinase
   1,3-bisphospho-D-glycerate + ADP <=> 3-phosphonato-D-glycerate(3-) + ATP  (cytoplasm)
   Genes: PGK1 [YCR012W]

9. phosphoglycerate mutase
   3-phosphonato-D-glycerate(3-) <=> 2-phospho-D-glyceric acid  (cytoplasm)
   Genes: YOR283W or GPM1 [YKL152C]

10. enolase
   2-phospho-D-glyceric acid <=> H2O + phosphoenolpyruvate  (cytoplasm)
   Genes: ERR2 [YPL281C] or ENO1 [YGR254W] or ENO2 [YHR174W] or ERR3 [YMR323W] or ERR1 [YOR393W]

11. pyruvate kinase
   ADP + H+ + phosphoenolpyruvate => ATP + pyruvate  (cytoplasm)
   Genes: CDC19 [YAL038W] or PYK2 [YOR347C]

12. pyruvate decarboxylase
   H+ + pyruvate => acetaldehyde + CO2  (cytoplasm)
   Genes: PDC6 [YGR087C] or PDC1 [YLR044C] or PDC5 [YLR134W]

13. aldehyde dehydrogenase (acetaldehyde, NADP)
   acetaldehyde + H2O + NADP(+) => acetate + 2 H+ + NADPH  (cytoplasm)
   Genes: ALD6 [YPL061W]

14. pyruvate decarboxylase (acetoin-forming)
   acetaldehyde + H+ + pyruvate => (R)-acetoin + CO2  (cytoplasm)
   Genes: PDC6 [YGR087C] or PDC1 [YLR044C] or PDC5 [YLR134W]

15. alcohol dehydrogenase, (acetaldehyde to ethanol)
   acetaldehyde + H+ + NADH => ethanol + NAD  (cytoplasm)
   Genes: ADH5 [YBR145W] or ADH1 [YOL086C]

16. alcohol dehydrogenase (ethanol to acetaldehyde)
   ethanol + NAD => acetaldehyde + H+ + NADH  (cytoplasm)
   Genes: ADH2 [YMR303C]

17. acetaldehyde dehydrogenase
   acetaldehyde + H2O + NAD => acetate + 2 H+ + NADH  (cytoplasm)
   Genes: HFD1 [YMR110C] or ALD2 [YMR170C] or ALD5 [YER073W] or ALD4 [YOR374W]
   Note: MetaNetX ID curated (PR #220) | KEGG ID curated (PR #220) | model.S(601,851) curated (PR #222)

18. hexokinase (D-fructose:ATP)
   ATP + D-fructose => ADP + D-fructose 6-phosphate + H+  (cytoplasm)
   Genes: NGK1 [YLR446W] or HXK1 [YFR053C] or HXK2 [YGL253W]

19. glucose-6-phosphate isomerase
   D-glucose 6-phosphate <=> D-fructose 6-phosphate  (cytoplasm)
   Genes: PGI1 [YBR196C]
   Note: alternative MetaNetX ID MNXR130328 (PR #220)

20. phosphofructokinase
   ATP + D-fructose 6-phosphate => ADP + D-fructose 1,6-bisphosphate + H+  (cytoplasm)
   Genes: PFK1 [YGR240C] and PFK2 [YMR205C]

21. hexokinase (D-glucose:ATP)
   ATP + D-glucose => ADP + D-glucose 6-phosphate + H+  (cytoplasm)
   Genes: NGK1 [YLR446W] or GLK1 [YCL040W] or HXK1 [YFR053C] or HXK2 [YGL253W] or EMI2 [YDR516C]

22. hexokinase (D-mannose:ATP)
   ATP + D-mannose => ADP + D-mannose 6-phosphate + H+  (cytoplasm)
   Genes: NGK1 [YLR446W] or HXK1 [YFR053C] or HXK2 [YGL253W]

23. pyruvate dehydrogenase
   CoA + NAD + pyruvate => acetyl-CoA + CO2 + NADH  (cytoplasm)
   Genes: PDB1 [YBR221C] and PDA1 [YER178W] and LPD1 [YFL018C] and PDX1 [YGR193C] and LAT1 [YNL071W]

24. ATP:D-fructose 6-phosphotransferase
   ATP + D-fructose => ADP + H+ + beta-D-Fructose 6-phosphate  (cytoplasm)
   Genes: NGK1 [YLR446W]
   Note: added after new annotation (PR #142)

25. ATP:beta-D-glucose 6-phosphotransferase
   ATP + beta-D-Glucose => ADP + H+ + beta-D-Glucose 6-phosphate  (cytoplasm)
   Genes: NGK1 [YLR446W]
   Note: added after new annotation (PR #142)

26. alpha-D-Glucose 6-phosphate ketol-isomerase
   alpha-D-Glucose 6-phosphate <=> beta-D-Glucose 6-phosphate  (cytoplasm)
   Genes: YMR099C
   Note: added after new annotation (PR #142)

27. ATP:alpha-D-glucose 6-phosphotransferase
   ATP + alpha-D-Glucose => ADP + H+ + alpha-D-Glucose 6-phosphate  (cytoplasm)
   Genes: NGK1 [YLR446W]
   Note: added after new annotation (PR #142)

28. ATP:D-glucosamine 6-phosphotransferase
   ATP + D-Glucosamine => ADP + alpha-D-glucosamine 6-phosphate + H+  (cytoplasm)
   Genes: NGK1 [YLR446W]
   Note: added after new annotation (PR #142)

29. ATP:D-fructose 6-phosphotransferase
   ATP + beta-D-Fructose => ADP + H+ + beta-D-Fructose 6-phosphate  (cytoplasm)
   Genes: NGK1 [YLR446W]
   Note: added after new annotation (PR #142)

30. phosphofructokinase (s7p)
   ATP + sedoheptulose 7-phosphate => ADP + H+ + sedoheptulose 1,7-bisphosphate  (cytoplasm)
   Genes: PFK1 [YGR240C] and PFK2 [YMR205C]

31. sedoheptulose bisphosphatase
   H2O + sedoheptulose 1,7-bisphosphate => phosphate + sedoheptulose 7-phosphate  (cytoplasm)
   Genes: SHB17 [YKR043C]
   Note: model.S(610,855) curated (PR #222)